Methionine and cysteine metabolism in Eggerthella lenta
Subsystem of Eggerthella_lenta_ATCC_25559 (turnbaughlab/2022_Elenta_metabolicReconstructions), a genome-scale metabolic model of Eggerthella lenta. It holds 14 reactions and 26 genes.

- S-Adenosyl-L-homocysteine + H2O <-> Adenosine + L-homocysteine in the cytosol. Adenosylhomocysteinase, encoded by Eggerthella_lenta_ATCC25559.CDS.1570_CDS or Eggerthella_lenta_ATCC25559.CDS.1654 or Eggerthella_lenta_ATCC25559.CDS.1654_CDS or Eggerthella_lenta_ATCC25559.CDS.1570.
- O-Acetyl-L-homoserine + Reduced thioredoxin + thiosulfate(2-) <-> acetate + H+ + L-homocysteine + Sulfite + Oxidized thioredoxin in the cytosol. O-Acetyl-L-homoserine acetate-lyase, encoded by Eggerthella_lenta_ATCC25559.CDS.847 or Eggerthella_lenta_ATCC25559.CDS.847_CDS.
- O-Acetyl-L-serine + Reduced thioredoxin + thiosulfate(2-) <-> acetate + L-cysteine + H+ + Sulfite + Oxidized thioredoxin in the cytosol. cysteine synthase (Thiosulfate), encoded by Eggerthella_lenta_ATCC25559.CDS.1825 or Eggerthella_lenta_ATCC25559.CDS.1825_CDS.
- 3-Sulfolactate <-> H+ + pyruvate + Sulfite in the cytosol. 3-sulfolactate bisulfite-lyase, encoded by Eggerthella_lenta_ATCC25559.CDS.2589 or Eggerthella_lenta_ATCC25559.CDS.2589_CDS.
- Acetyl-CoA + L-homoserine <-> O-Acetyl-L-homoserine + CoA in the cytosol. homoserine O-trans-acetylase (EC 2.3.1.31), encoded by Eggerthella_lenta_ATCC25559.CDS.1762_CDS or Eggerthella_lenta_ATCC25559.CDS.2703_CDS or Eggerthella_lenta_ATCC25559.CDS.1762 or Eggerthella_lenta_ATCC25559.CDS.2703.
- O-Acetyl-L-homoserine + Hydrogen sulfide -> acetate + H+ + L-homocysteine in the cytosol. O-acetylhomoserine (thiol)-lyase (EC 2.5.1.49), encoded by Eggerthella_lenta_ATCC25559.CDS.847 or Eggerthella_lenta_ATCC25559.CDS.847_CDS.
- L-homoserine + Succinyl-CoA -> CoA + O-Succinyl-L-homoserine in the cytosol. homoserine O-succinyltransferase (EC 2.3.1.46), encoded by Eggerthella_lenta_ATCC25559.CDS.845 or Eggerthella_lenta_ATCC25559.CDS.845_CDS.
- Hydrogen sulfide + O-Succinyl-L-homoserine -> H+ + L-homocysteine + Succinate in the cytosol. O-succinylhomoserine lyase (H2S), irreversible (EC 2.5.1.-, 2.5.1.48), encoded by Eggerthella_lenta_ATCC25559.CDS.847_CDS or Eggerthella_lenta_ATCC25559.CDS.847.
- 3-Mercaptolactate + NAD+ <-> H+ + 3-mercaptopyruvate + NADH in the cytosol. 3-Mercaptolactate:NAD+ Oxidoreductase, encoded by Eggerthella_lenta_ATCC25559.CDS.2968 or Eggerthella_lenta_ATCC25559.CDS.2968_CDS.
- ATP + H2O + L-methionine -> S-Adenosyl-L-methionine + phosphate + Diphosphate in the cytosol. Methionine Adenosyltransferase (EC 2.5.1.6), encoded by Eggerthella_lenta_ATCC25559.CDS.341_CDS or Eggerthella_lenta_ATCC25559.CDS.341.
- 3 S-Adenosyl-L-methionine <-> 3 5-Methylthioadenosine + 4 H+ + Nicotianamine in the cytosol. S-adenosyl-L-methionine:S-adenosyl-L-methionine 3-amino-3-carboxypropyltransferase, encoded by Eggerthella_lenta_ATCC25559.CDS.1825 or Eggerthella_lenta_ATCC25559.CDS.1825_CDS.
- Acetyl-CoA + L-serine -> O-Acetyl-L-serine + CoA in the cytosol. Serine acetyltransferase (EC 2.3.1.30), encoded by Eggerthella_lenta_ATCC25559.CDS.2613 or Eggerthella_lenta_ATCC25559.CDS.2530 or Eggerthella_lenta_ATCC25559.CDS.2613_CDS or Eggerthella_lenta_ATCC25559.CDS.2530_CDS.
- O-Acetyl-L-serine + Hydrogen sulfide -> acetate + L-cysteine + H+ in the cytosol. cysteine synthase (EC 2.5.1.47, 2.5.1.65), encoded by Eggerthella_lenta_ATCC25559.CDS.1825_CDS or Eggerthella_lenta_ATCC25559.CDS.1825.
- L-serine -> Ammonium + pyruvate in the cytosol. L-Serine Ammonia-Lyase Ec:4.3.1.17, encoded by (Eggerthella_lenta_ATCC25559.CDS.627 or Eggerthella_lenta_ATCC25559.CDS.627_CDS) and unknown gene.